Aminophosphonate metabolism in Acinetobacter baumannii strain 470.2668
Subsystem of iCN718 strain model 470.2668, a genome-scale metabolic model of Acinetobacter baumannii strain 470.2668. It holds 3 reactions and 5 genes.

reaction | equation | compartment | EC | gene rule | PMID
2 aminoethylphosphonate pyruvate transaminase | 2-Aminoethylphosphonate + Pyruvate <=> Phosphonoacetaldehyde + L-Alanine | cytosol | 2.6.1.37 | ABAYE2318 | -
Phosphonoacetaldehyde hydrolase | Phosphonoacetaldehyde + H2O <=> Acetaldehyde + Phosphate | cytosol | 3.11.1.1 | ABAYE2317 | -
CERMT | 2-Aminoethylphosphonate + N-acylsphingosine <=> CMP C9H12N3O8P + Ceramide 1-phosphate(2-) | cytosol | - | ABAYE1103 or ABAYE3258 or ABAYE3750 | -

Genes: ABAYE2318, ABAYE2317, ABAYE1103, ABAYE3258, ABAYE3750